Lysine degradation in an organism or community that the file does not name
Subsystem of 1496.3078.PATRIC.KEGGprot.bhi (csbl/cdifficile_diet_interactions), a genome-scale metabolic model of an organism or community that the file does not name. It holds 4 reactions and 4 genes.
The model file names no subsystems; reactions are grouped by the subsystem or pathway that their identifiers have in BiGG, VMH, KEGG or MetaCyc, so a group may be only a fragment of its pathway.
Gene identifiers with a prefix, such as cdc:CD196_2518, appear to be sequence matches in KEGG and can belong to other species.

- Acetoacetate + Butyryl-CoA ⇌ Butyrate + Acetoacetyl-CoA in the cytosol. Butanoyl-CoA:acetoacetate CoA-transferase (EC 2.8.3.9), encoded by cdc:CD196_2518 or cdf:CD630_26780.
- L-Lysine ⇌ L-beta-Lysine in the cytosol. L-Lysine 2,3-aminomutase (EC 5.4.3.2), encoded by tli:Tlie_1391.
- 2,5-Diaminohexanoate + H2O + NAD ⇌ 2-Amino-5-oxohexanoate + NADH + NH3 + H+ in the cytosol. 2,5-Diaminohexanoate:NAD+ oxidoreductase (deaminating) (EC 1.4.1.12), encoded by cdf:CD630_04420.
- H2O + NADP + 2,5-Diaminohexanoate ⇌ NADPH + NH3 + H+ + 2-Amino-5-oxohexanoate in the cytosol. 2,5-Diaminohexanoate:NADP+ oxidoreductase (deaminating) (EC 1.4.1.12), encoded by cdf:CD630_04420.

Genes: cdc:CD196_2518, cdf:CD630_26780, tli:Tlie_1391, cdf:CD630_04420